Terpenoid backbone biosynthesis in Saccharomyces cerevisiae S288C
Subsystem of The Consensus Genome-Scale Metabolic Model of Yeast (hongzhonglu/digital_cell_course), a genome-scale metabolic model of Saccharomyces cerevisiae S288C. It holds 8 reactions and 8 genes.

reaction | equation | compartment | EC | gene rule | PMID
r_0558: hydroxymethylglutaryl CoA reductase | 3-hydroxy-3-methylglutaryl-CoA + 2 H+ + 2 NADPH → (R)-mevalonate + CoA + 2 NADP(+) | cytoplasm | 1.1.1.34 | HMG2 [YLR450W] or HMG1 [YML075C] | -
r_0735: mevalonate kinase (atp) | (R)-mevalonate + ATP → (R)-5-phosphomevalonic acid + ADP + H+ | cytoplasm | 2.7.1.36 | ERG12 [YMR208W] | -
r_0904: phosphomevalonate kinase | (R)-5-phosphomevalonic acid + ATP → (R)-5-diphosphomevalonic acid + ADP | cytoplasm | 2.7.4.2 | ERG8 [YMR220W] | -
r_0739: mevalonate pyrophoshate decarboxylase | (R)-5-diphosphomevalonic acid + ATP → ADP + CO2 + isopentenyl diphosphate + phosphate | cytoplasm | 4.1.1.33 | MVD1 [YNR043W] | -
r_0355: dimethylallyltranstransferase | isopentenyl diphosphate + prenyl diphosphate(3-) → diphosphate + geranyl diphosphate | cytoplasm | 2.5.1.1, 2.5.1.10 | ERG20 [YJL167W] | -
r_0462: geranyltranstransferase | geranyl diphosphate + isopentenyl diphosphate → farnesyl diphosphate + diphosphate | cytoplasm | 2.5.1.1, 2.5.1.10 | ERG20 [YJL167W] | -
r_0667: isopentenyl-diphosphate D-isomerase | isopentenyl diphosphate ⇌ prenyl diphosphate(3-) | cytoplasm | 5.3.3.2 | IDI1 [YPL117C] | -
r_0560: hydroxymethylglutaryl CoA synthase | acetoacetyl-CoA + acetyl-CoA + H2O → 3-hydroxy-3-methylglutaryl-CoA + CoA + H+ | mitochondrion | 2.3.3.10 | ERG13 [YML126C] | -

Genes: ERG20, HMG2, HMG1, ERG13, IDI1, ERG12, MVD1, ERG8